Path2Models BMID000000141964: D-Alanine metabolism
Organism: Cyanothece sp. (strain PCC 8802)
2 reactions and 5 genes.
The model assigns no subsystems; reactions are grouped by the KEGG pathway of their KEGG reaction, so a group may be only a fragment of its pathway. Arrows are two-way because the pipeline did not curate directions.

1. D-alanine:D-alanine ligase (ADP-forming) (MNXR614_i), EC 6.3.2.4
   H(+) + D-alanyl-D-alanine + ADP + phosphate <=> 2 D-alanine zwitterion + ATP  (intracellular)
   Genes: Cyan8802_2763 or MetaCyc_GJC3_2787_MONOMER

2. alanine racemase (MNXR626_i), EC 5.1.1.1
   D-alanine zwitterion <=> L-alanine zwitterion  (intracellular)
   Genes: Cyan8802_0923 or MetaCyc_GJC3_1722_MONOMER or MetaCyc_GJC3_929_MONOMER